Cysteine and methionine metabolism in Blautia hansenii DSM 20583
Subsystem of . (ModelSEED/MicrobiomeNotebooks), a genome-scale metabolic model of Blautia hansenii DSM 20583. It holds 16 reactions and 15 genes.
The model file names no subsystems; reactions are grouped by the subsystem or pathway that their identifiers have in BiGG, VMH, KEGG or MetaCyc, so a group may be only a fragment of its pathway.

reaction | equation | compartment | EC | gene rule | PMID
rxn00423_c0: acetyl-CoA:L-serine O-acetyltransferase | Acetyl-CoA + L-Serine -> CoA + O-Acetyl-L-serine | cytosol | 2.3.1.30 | KPMKPI_05425 | -
rxn00649_c0: O3-acetyl-L-serine:hydrogen-sulfide 2-amino-2-carboxyethyltransferase | H2S + O-Acetyl-L-serine -> Acetate + L-Cysteine | cytosol | 2.5.1.47, 2.5.1.65 | KPMKPI_00685 | -
rxn00647_c0: L-Cysteine:2-oxoglutarate aminotransferase | 2-Oxoglutarate + L-Cysteine <-> L-Glutamate + Mercaptopyruvate | cytosol | 2.6.1.1, 2.6.1.3 | KPMKPI_01760 | -
rxn01757_c0: L-Cysteate:2-oxoglutarate aminotransferase | 2-Oxoglutarate + L-Cysteate <-> L-Glutamate + 3-Sulfopyruvate | cytosol | 2.6.1.1 | KPMKPI_01760 | -
rxn15395_c0: O-Succinyl-L-homoserine succinate-lyase (adding cysteine) | L-Cysteine + O-Succinyl-L-homoserine -> Succinate + H+ + (2R)-2-azaniumyl-4-{[(2R)-2-azaniumyl-2-carboxylatoethyl]sulfanyl}butanoate | cytosol | 2.5.1.48, 4.2.99.9 | KPMKPI_00135 or KPMKPI_13890 or KPMKPI_13895 or KPMKPI_13900 | -
rxn06078_c0: O-acetyl-L-homoserine acetate-lyase (L-homocysteine forming) | H2S2O3 + O-Acetyl-L-homoserine + trdrd -> Acetate + H+ + Sulfite + Homocysteine + trdox | cytosol | - | KPMKPI_00135 or KPMKPI_13890 or KPMKPI_13895 or KPMKPI_13900 | -
rxn00693_c0: 5-Methyltetrahydrofolate:L-homocysteine S-methyltransferase | Homocysteine + 5-Methyltetrahydrofolate <-> L-Methionine + Tetrahydrofolate | cytosol | 2.1.1.13 | KPMKPI_14150 | -
rxn00126_c0: ATP:L-methionine S-adenosyltransferase | H2O + ATP + L-Methionine -> Phosphate + PPi + S-Adenosyl-L-methionine + H+ | cytosol | 2.5.1.6 | KPMKPI_00630 | -
rxn00127_c0: S-adenosyl-L-methionine carboxy-lyase [(5-deoxy-5-adenosyl)(3-aminopropyl)methylsulfonium-forming] | S-Adenosyl-L-methionine + H+ -> CO2 + S-Adenosylmethioninamine | cytosol | 4.1.1.50 | KPMKPI_11005 | -
rxn01406_c0: S-Adenosylmethioninamine:putrescine 3-aminopropyltransferase | Putrescine + S-Adenosylmethioninamine -> H+ + 5-Methylthioadenosine + Spermidine | cytosol | 2.5.1.16 | KPMKPI_04855 or KPMKPI_10995 | -
rxn01021_c0: Methylthioadenosine methylthioribohydrolase | H2O + 5-Methylthioadenosine <-> Adenine + 5-Methylthio-D-ribose | cytosol | 3.2.2.16, 3.2.2.9 | KPMKPI_00925 and KPMKPI_00925 | -
rxn00143_c0: S-Adenosyl-L-homocysteine homocysteinylribohydrolase | H2O + S-Adenosyl-homocysteine <-> Adenine + S-Ribosylhomocysteine | cytosol | 3.2.2.9 | KPMKPI_00925 | -
rxn14169_c0: S-(5-deoxy-D-ribos-5-yl)-L-homocysteine homocysteine-lyase[(4S)-4,5-dihydroxypentan-2,3-dione-forming] | S-Ribosylhomocysteine -> Homocysteine + N-(3-Oxododecanoyl)homoserine lactone | cytosol | 4.4.1.21 | KPMKPI_05465 | -
rxn00952_c0: O-acetyl-L-homoserine:hydrogen sulfide S-(3-amino-3-carboxypropyl)transferase | H2S + O-Acetyl-L-homoserine -> Acetate + Homocysteine | cytosol | 2.5.1.49, 4.2.99.10 | KPMKPI_00135 or KPMKPI_13890 or KPMKPI_13895 or KPMKPI_13900 | -
rxn01304_c0: Succinyl-CoA:L-homoserine O-succinyltransferase | Succinyl-CoA + L-Homoserine -> CoA + O-Succinyl-L-homoserine | cytosol | 2.3.1.46 | KPMKPI_11560 | -
rxn05957_c0: O4-succinyl-L-homoserine:hydrogen sulfide S-(3-amino-3-carboxypropyl)transferase | H2S + O-Succinyl-L-homoserine -> Succinate + Homocysteine | cytosol | 2.5.1.-, 2.5.1.48 | KPMKPI_00135 or KPMKPI_13890 or KPMKPI_13895 or KPMKPI_13900 | -

Genes: KPMKPI_05425, KPMKPI_00925, KPMKPI_00685, KPMKPI_00135, KPMKPI_13890, KPMKPI_13895, KPMKPI_13900, KPMKPI_00630, KPMKPI_01760, KPMKPI_14150, KPMKPI_04855, KPMKPI_10995, KPMKPI_11560, KPMKPI_11005, KPMKPI_05465